Pyrimidine synthesis in Kurthia massiliensis JC30
Subsystem of AGORA 1.03 Kurthia massiliensis JC30, a genome-scale metabolic model of Kurthia massiliensis JC30. It holds 24 reactions and 15 genes.

1. Carbamoyl-Phosphate Synthase (Glutamine-Hydrolysing) (CBPS), EC 6.3.5.5
   2 ATP + L-glutamine + H2O + Bicarbonate => 2 ADP + Carbamoyl phosphate + L-glutamate(1-) + 2 H+ + phosphate  (cytosol)
   Genes: g.23348.CDS.677

2. aspartate carbamoyltransferase (ASPCT), EC 2.1.3.2
   L-aspartate(1-) + Carbamoyl phosphate => N-Carbamoyl-L-aspartate + H+ + phosphate  (cytosol)
   Genes: g.23348.CDS.226

3. Dihydroorotase (DHORTS), EC 3.5.2.3
   (S)-dihydroorotate + H2O <=> N-Carbamoyl-L-aspartate + H+  (cytosol)
   Genes: g.23348.CDS.723

4. CTP Synthase (Glutamine) (CTPS2), EC 6.3.4.2
   ATP + L-glutamine + H2O + UTP => ADP + CTP + L-glutamate(1-) + 2 H+ + phosphate  (cytosol)
   Genes: g.23348.CDS.677 or g.23348.CDS.1398

5. dihydoorotic acid dehydrogenase (quinone8) (DHORD2)
   (S)-dihydroorotate + Ubiquinone-8 => Orotate + Ubiquinol-8  (cytosol)
   Genes: g.23348.CDS.315 and g.23348.CDS.329

6. Orotidine-5-phosphate pyrophosphate phosphoribosyltransferase (OROTPT)
   Orotate + 5-Phospho-alpha-D-ribose 1-diphosphate => Orotidine 5-phosphate + Diphosphate  (cytosol)
   Genes: g.23348.CDS.113 or g.23348.CDS.3035

7. Orotidine-5-Phosphate Decarboxylase (OMPDC), EC 4.1.1.23
   H+ + Orotidine 5-phosphate => CO2 + UMP  (cytosol)
   Genes: g.23348.CDS.106

8. dihydroorotic acid (menaquinone-8) (DHORD5)
   (S)-dihydroorotate + Menaquinone 8 => Menaquinol 8 + Orotate  (cytosol)
   Genes: g.23348.CDS.315 and g.23348.CDS.329

9. thymidine kinase GTPThymidine (TMDK2)
   GTP + Thymidine => dTMP + GDP + H+  (cytosol)

10. Uridine Kinase (ATP:Uridine) (URIK1), EC 2.7.1.213, 2.7.1.48
   ATP + Uridine => ADP + H+ + UMP  (cytosol)
   Genes: g.23348.CDS.1356

11. cytidine kinase (dCTP:Cytidine) (URIK10)
   Cytidine + dCTP => CMP + dCDP + H+  (cytosol)
   Genes: g.23348.CDS.1356

12. cytidine kinase (dUTP:Cytidine) (URIK11)
   Cytidine + dUTP => CMP + dUDP + H+  (cytosol)
   Genes: g.23348.CDS.1356

13. cytidine kinase (dATP:Cytidine) (URIK12)
   Cytidine + dATP => CMP + dADP + H+  (cytosol)
   Genes: g.23348.CDS.1356

14. cytidine kinase (dGTP:Cytidine) (URIK13)
   Cytidine + dGTP => CMP + dGDP + H+  (cytosol)
   Genes: g.23348.CDS.1356

15. cytidine kinase (dTTP:Cytidine) (URIK14)
   Cytidine + dTTP => CMP + dTDP + H+  (cytosol)
   Genes: g.23348.CDS.1356

16. uridine kinase (GTP:Uridine) (URIK2), EC 2.7.1.48
   GTP + Uridine => GDP + H+ + UMP  (cytosol)
   Genes: g.23348.CDS.1356

17. Urik3 (URIK3), EC 2.7.1.48
   ITP(3-) + Uridine => H+ + IDP(3-) + UMP  (cytosol)
   Genes: g.23348.CDS.1356

18. uridine kinase (UTP:Uridine) (URIK4)
   Uridine + UTP => H+ + UDP + UMP  (cytosol)
   Genes: g.23348.CDS.1356

19. uridine kinase (dCTP:Uridine) (URIK5)
   dCTP + Uridine => dCDP + H+ + UMP  (cytosol)
   Genes: g.23348.CDS.1356

20. uridine kinase (dUTP:Uridine) (URIK6)
   dUTP + Uridine => dUDP + H+ + UMP  (cytosol)
   Genes: g.23348.CDS.1356

21. uridine kinase (dATP:Uridine) (URIK7)
   dATP + Uridine => dADP + H+ + UMP  (cytosol)
   Genes: g.23348.CDS.1356

22. uridine kinase (dGTP:Uridine) (URIK8)
   dGTP + Uridine => dGDP + H+ + UMP  (cytosol)
   Genes: g.23348.CDS.1356

23. uridine kinase (dTTP:Uridine) (URIK9)
   dTTP + Uridine => dTDP + H+ + UMP  (cytosol)
   Genes: g.23348.CDS.1356

24. yUMP synthetase (YUMPS)
   alpha-D-Ribose 5-phosphate + uracil <=> H2O + Pseudouridine 5-phosphate  (cytosol)
   Genes: (g.23348.CDS.114 and g.23348.CDS.2040) or (g.23348.CDS.963 and unknown gene and g.23348.CDS.683 and unknown gene and g.23348.CDS.607 and unknown gene)